Vitamin B3 (niacin) metabolism in an organism or community that the file does not name
Subsystem of Multi-compartment Zinderia-Clastoptera model (na423/symbiosis_Warburg), a genome-scale metabolic model of an organism or community that the file does not name. It holds 8 reactions.

reaction | equation | compartment | EC | gene rule | PMID
CLA_NARP | H2O + Nicotinamide D-ribonucleotide => Phosphate + N-Ribosylnicotinamide | clastoptera | 3.1.3.5 | - | -
CLA_NMNAT | ATP + H+ + Nicotinamide D-ribonucleotide <=> NAD+ + Diphosphate | clastoptera | 2.7.7.1, 2.7.7.18 | - | -
CLA_NCTPPRT | ATP + H2O + Nicotinate + 5-Phospho-alpha-D-ribose 1-diphosphate <=> ADP + Nicotinate D-ribonucleotide + Phosphate + Diphosphate | clastoptera | 6.3.4.21 | - | -
CLA_NRPH | H2O + Nicotinate D-ribonucleotide => Nicotinate D-ribonucleoside + Phosphate | clastoptera | 3.1.3.5 | - | -
CLA_ANNA | ATP + H+ + Nicotinate D-ribonucleotide <=> Deamino-NAD+ + Diphosphate | clastoptera | 2.7.7.1, 2.7.7.18 | - | -
CLA_DNGAL | ATP + Deamino-NAD+ + L-Glutamine + H2O => AMP + L-Glutamate + H+ + NAD+ + Diphosphate | clastoptera | 6.3.5.1 | - | -
CLA_NADK | ATP + NAD+ => ADP + H+ + NADP+ | clastoptera | 2.7.1.23 | - | -
CLA_NNOR | NAD+ + NADPH <=> NADH + NADP+ | clastoptera | 1.6.1.2 | - | -